Galactose metabolism - Lactococcus lactis subsp. cremoris A76
KEGG pathway llr00052
Organism: Lactococcus lactis subsp. cremoris A76 (Prokaryotes > Bacteria > Bacilli > Lactococcus)
Projected from a reference pathway through KEGG orthologs, so not all of it need apply to this organism.
Class: Metabolism > Carbohydrate metabolism

Galactose degradation, Leloir pathway, galactose => alpha-D-glucose-1P (module M00632, complete in this genome)
Step 1: D-Galactose <=> alpha-D-Galactose (R10619, EC 5.1.3.3). Catalysed by aldose 1-epimerase: llh_11350, llh_5075.
Step 2: alpha-D-Galactose => alpha-D-Galactose 1-phosphate. ATP + alpha-D-Galactose <=> ADP + alpha-D-Galactose 1-phosphate (R01092, EC 2.7.1.6). Catalysed by galactokinase: llh_11340.
Step 3: alpha-D-Galactose 1-phosphate + UDP-glucose <=> UDP-alpha-D-galactose + D-Glucose 1-phosphate. UDP-glucose + alpha-D-Galactose 1-phosphate <=> D-Glucose 1-phosphate + UDP-alpha-D-galactose (R00955, EC 2.7.7.12). Catalysed by UDPglucose--hexose-1-phosphate uridylyltransferase: llh_11335.
Step 4: UDP-alpha-D-galactose <=> UDP-glucose. UDP-glucose <=> UDP-alpha-D-galactose (R00291, EC 5.1.3.2). Catalysed by UDP-glucose 4-epimerase: llh_11330, llh_1290, llh_3030.

Further reactions
  D-Tagatose 6-phosphate <=> D-Tagatose 1,6-bisphosphate. D-Tagatose 6-phosphate + ATP <=> D-Tagatose 1,6-bisphosphate + ADP (R03236, EC 2.7.1.11, 2.7.1.144). Catalysed by 6-phosphofructokinase 1: llh_7320; tagatose 6-phosphate kinase: lacC (llh_14040).
  D-Tagatose 1,6-bisphosphate <=> Glycerone phosphate + D-Glyceraldehyde 3-phosphate (R01069, EC 4.1.2.40). Catalysed by tagatose 1,6-diphosphate aldolase: lacD (llh_14035).
  D-Tagatose 6-phosphate <=> D-Tagatose 1,6-bisphosphate. CTP + D-Tagatose 6-phosphate <=> CDP + D-Tagatose 1,6-bisphosphate (R03237, EC 2.7.1.11). Catalysed by 6-phosphofructokinase 1: llh_7320.
  D-Tagatose 6-phosphate <=> D-Tagatose 1,6-bisphosphate. UTP + D-Tagatose 6-phosphate <=> UDP + D-Tagatose 1,6-bisphosphate (R03238, EC 2.7.1.11). Catalysed by 6-phosphofructokinase 1: llh_7320.
  D-Tagatose 6-phosphate <=> D-Tagatose 1,6-bisphosphate. ITP + D-Tagatose 6-phosphate <=> IDP + D-Tagatose 1,6-bisphosphate (R03239, EC 2.7.1.11). Catalysed by 6-phosphofructokinase 1: llh_7320.
  alpha-D-Glucose <=> alpha-D-Glucose 6-phosphate. ATP + alpha-D-Glucose <=> ADP + alpha-D-Glucose 6-phosphate (R01786, EC 2.7.1.2). Catalysed by glucokinase: llh_11680.
  Lactose => Lactose 6'-phosphate. Protein N(pi)-phospho-L-histidine + Lactose <=> Protein histidine + Lactose 6'-phosphate (R04393, EC 2.7.1.207). Catalysed by lactose PTS system EIIA component: lacF (llh_14030); lactose PTS system EIICB component: lacE (llh_14025).
  Lactose 6'-phosphate => D-Galactose 6-phosphate. Lactose 6'-phosphate + H2O <=> beta-D-Glucose + D-Galactose 6-phosphate (R03256, EC 3.2.1.85). Catalysed by 6-phospho-beta-galactosidase: lacG (llh_14020).
  D-Galactose 6-phosphate <=> D-Tagatose 6-phosphate (R03240, EC 5.3.1.26). Catalysed by galactose-6-phosphate isomerase: lacB (llh_14045), lacA (llh_14050).
  Sucrose => D-Glucose + D-Fructose. Sucrose + H2O <=> D-Fructose + D-Glucose (R00801, EC 3.2.1.20). Catalysed by alpha-glucosidase: llh_4045.
  D-Glucose 1-phosphate <=> UDP-glucose. UTP + D-Glucose 1-phosphate <=> Diphosphate + UDP-glucose (R00289, EC 2.7.7.9). Catalysed by UTP--glucose-1-phosphate uridylyltransferase: llh_7345.

Modules complete in this genome
  Galactose degradation, Leloir pathway, galactose => alpha-D-glucose-1P (M00632)
  UDP-Gal biosynthesis, Gal => UDP-Gal (M00554)
